. (ModelSEED/MicrobiomeNotebooks): Lysine biosynthesis
Organism: Agathobacter rectalis ATCC 33656
14 reactions and 16 genes.
The model file names no subsystems; reactions are grouped by the subsystem or pathway that their identifiers have in BiGG, VMH, KEGG or MetaCyc, so a group may be only a fragment of its pathway.

reaction | equation | compartment | EC | gene rule | PMID
L-aspartate-4-semialdehyde hydro-lyase [adding pyruvate and cyclizing; (2S,4S)-4-hydroxy-2,3,4,5-tetrahydrodipicolinate-forming] | Pyruvate + L-Aspartate4-semialdehyde -> H2O + H+ + (2S,4S)-4-Hydroxy-2,3,4,5-tetrahydrodipicolinate | cytosol | 4.3.3.7 | PDNKFB_06270 and (PDNKFB_00655 or PDNKFB_05035 or PDNKFB_06270) | -
2,3,4,5-tetrahydrodipicolinate:NADP+ 4-oxidoreductase | H2O + NADP + tetrahydrodipicolinate <-> NADPH + H+ + (2S,4S)-4-Hydroxy-2,3,4,5-tetrahydrodipicolinate | cytosol | - | PDNKFB_00660 | -
2,3,4,5-tetrahydrodipicolinate:NAD+ 4-oxidoreductase | H2O + NAD + tetrahydrodipicolinate <-> NADH + H+ + (2S,4S)-4-Hydroxy-2,3,4,5-tetrahydrodipicolinate | cytosol | 1.17.1.8 | PDNKFB_00660 | -
rxn03012 | L-2-Amino-6-oxopimelate -> H2O + H+ + tetrahydrodipicolinate | cytosol | 3.5.99.- | - | -
Acetyl-CoA:L-2,3,4,5-tetrahydrodipicolinate N2-acetyltransferase | H2O + Acetyl-CoA + tetrahydrodipicolinate -> CoA + L-2-Acetamido-6-oxopimelate | cytosol | 2.3.1.89 | PDNKFB_15950 or PDNKFB_15980 or PDNKFB_15990 or PDNKFB_15995 | -
Acetyl-L,L-diaminopimelate aminotransferase | L-Glutamate + L-2-Acetamido-6-oxopimelate -> N-acetyl-LL-2,6-diaminopimelate + 2-Oxoglutarate | cytosol | 2.6.1.- | - | -
N-Succinyl-L-2,6-diaminoheptanedioate:2-oxoglutarate amino-transferase | 2-Oxoglutarate + N-Succinyl-L-2,6-diaminopimelate <-> L-Glutamate + N-Succinyl-L-2-amino-6-oxopimelate | cytosol | 2.6.1.17 | PDNKFB_04430 | -
LL-2,6-diaminoheptanedioate:2-oxoglutarate aminotransferase | 2-Oxoglutarate + LL-2,6-Diaminopimelate -> H2O + L-Glutamate + H+ + tetrahydrodipicolinate | cytosol | 2.6.1.83 | PDNKFB_00630 | -
2,3,4,5-Tetrahydrodipicolinate:NADP+ oxidoreductase | NADP + tetrahydrodipicolinate <-> NADPH + H+ + Dihydrodipicolinate | cytosol | 1.3.1.26 | PDNKFB_00660 | -
N6-Acetyl-LL-2,6-diaminoheptanedioate amidohydrolase | H2O + N-acetyl-LL-2,6-diaminopimelate -> Acetate + LL-2,6-Diaminopimelate | cytosol | 3.5.1.47 | - | -
LL-2,6-Diaminoheptanedioate 2-epimerase | LL-2,6-Diaminopimelate <-> meso-2,6-Diaminopimelate | cytosol | 5.1.1.7 | PDNKFB_05045 | -
UDP-N-acetylmuramoyl-L-alanyl-D-glutamate:(L)-meso-2,6-diaminoheptanedioate gamma-ligase (ADP-forming) | ATP + meso-2,6-Diaminopimelate + UDP-N-acetylmuramoyl-L-alanyl-D-glutamate -> ADP + Phosphate + H+ + UDP-N-acetylmuramoyl-L-alanyl-D-gamma-glutamyl-meso-2-6-diaminopimelate | cytosol | 6.3.2.13 | PDNKFB_05040 | -
UDP-N-acetylmuramoyl-L-alanyl-D-glutamyl-meso-2,6-diaminoheptanedioate:D-alanyl-D-alanine ligase(ADP-forming) | ATP + Ala-Ala + UDP-N-acetylmuramoyl-L-alanyl-D-gamma-glutamyl-meso-2-6-diaminopimelate -> ADP + Phosphate + H+ + UDP-N-acetylmuramoyl-L-alanyl-D-glutamyl-6-carboxy-L-lysyl-D-alanyl- D-alanine | cytosol | 6.3.2.10, 6.3.2.15 | PDNKFB_04515 or PDNKFB_15130 | -
meso-2,6-diaminoheptanedioate carboxy-lyase (L-lysine-forming) | H+ + meso-2,6-Diaminopimelate -> CO2 + L-Lysine | cytosol | 4.1.1.20 | PDNKFB_00075 or PDNKFB_05140 or PDNKFB_00075 | -